Valine, leucine and isoleucine biosynthesis in Gardnerella vaginalis
Subsystem of 2702.152 (emmamglass/Gardnerella_Pangenome), a genome-scale metabolic model of Gardnerella vaginalis. It holds 3 reactions and 3 genes.
The model file names no subsystems; reactions are grouped by the subsystem or pathway that their identifiers have in BiGG, VMH, KEGG or MetaCyc, so a group may be only a fragment of its pathway.
Identifiers like gvh:HMPREF9231_0108 are KEGG genes, often of other species, which seem to stand in for this genome's matching genes.

1. Valine--Pyruvate Aminotransferase, EC 2.6.1.66
   Pyruvate + L-Valine <=> 3-Methyl-2-oxobutanoate + L-Alanine  (cytosol)
   Genes: gvh:HMPREF9231_0108 or gvg:HMPREF0421_20798

2. Acetolactate Synthase, EC 2.2.1.6
   Pyruvate + H+ + 2-Oxobutyrate <=> CO2 + 2-Aceto-2-hydroxybutanoate  (cytosol)
   Genes: gvh:HMPREF9231_0674

3. (S)-2-acetolactate pyruvate-lyase (carboxylating), EC 2.2.1.6, 4.1.3.18
   2 Pyruvate + H+ => CO2 + (2S)-2-hydroxy-2-methyl-3-oxobutanoate  (cytosol)
   Genes: gvh:HMPREF9231_0674

Genes: gvh:HMPREF9231_0108, gvg:HMPREF0421_20798, gvh:HMPREF9231_0674